Model Exported from COBRA Toolbox (Ampholyt/ppa-yli-comparison): Alanine and Aspartate Metabolism
Organism: an organism or community that the file does not name
12 reactions.

- 2-Oxoglutarate + L-Alanine ⇌ Pyruvate + L-Glutamate in the mitochondrion. L-alanine transaminase, mitochondrial (EC 2.6.1.2), no gene assigned.
- 2-Oxoglutarate + L-Aspartate ⇌ L-Glutamate + Oxaloacetate in the mitochondrion. aspartate transaminase (EC 2.6.1.1), no gene assigned.
- H2O + Oxygen + L-Aspartate → Ammonium + H2O2 + Oxaloacetate in the cytoplasm. L-aspartate oxidase (EC 1.4.3.16, 1.4.3.2), no gene assigned.
- 2-Oxoglutarate + L-Aspartate ⇌ L-Glutamate + Oxaloacetate in the cytoplasm. aspartate transaminase (EC 2.6.1.1), no gene assigned.
- 2-Oxoglutarate + L-Alanine ⇌ L-Glutamate + Pyruvate in the cytoplasm. L-alanine transaminase (EC 2.6.1.2), no gene assigned.
- Oxygen + H2O + D-Alanine → H2O2 + Ammonium + Pyruvate in the peroxisome. D-Alanine Oxidase (EC 1.4.3.19, 1.4.3.3), no gene assigned.
- Oxygen + Tetracosanoyl-CoA → H2O2 + trans-Tetracosa-2-enoyl-CoA in the peroxisome. Docosanoyl-CoA[x]:oxygen 2-oxidoreductase, no gene assigned.
- H2O + L-Glutamine + ATP + L-Aspartate → Diphosphate + H+ + L-Glutamate + AMP + L-Asparagine in the cytoplasm. asparagine synthase (glutamine-hydrolysing) (EC 6.3.5.4), no gene assigned.
- ATP + L-Aspartate → ADP + 4-Phospho-L-aspartate in the cytoplasm. aspartate kinase, irreversible, no gene assigned.
- H+ + NADPH + 4-Phospho-L-aspartate → Phosphate + NADP + L-Aspartate 4-semialdehyde in the cytoplasm. aspartate-semialdehyde dehydrogenase, irreversible, no gene assigned.
- 2-Oxoglutarate + L-Aspartate ⇌ Oxaloacetate + L-Glutamate in the peroxisome. aspartate transaminase, peroxisomal (EC 2.6.1.1), no gene assigned.
- S-Adenosyl-L-methionine + L-Homocysteine → H+ + L-Methionine + S-Adenosyl-L-homocysteine in the cytoplasm. homocysteine S-methyltransferase (EC 2.1.1, 2.1.1.10), no gene assigned.